Exchange and demand reactions in Enterococcus faecium DO
Subsystem of KBase model GCF_000174395.2, a genome-scale metabolic model of Enterococcus faecium DO. It holds 100 reactions.

Boundary reactions, extracellular space, leaves the system: Gly-Gln; ARSENOBETAINE; L-Serine; Amylotriose; BET; Gly-Cys; D-Alanine; Choline sulfate; GABA; D-Mannitol; L-methionine R-oxide; Gly-Met; Spermidine; Maltohexaose; gly-asp-L; N-Acetyl-D-glucosamine; CELB; Butyro-betaine; Gly-Phe; Ornithine; Thyminose; Glycerol-3-phosphate; D-Methionine; Sorbitol; Hg2+; Sucrose; Maltose; Nitrite; Ala-His; Uracil; Ursin; Cys-Gly; L-Glutamine; L-Valine; Ala-Gln; Cd2+; LACT; L-alanylglycine; Ala-Leu; BIOT; L-Methionine S-oxide; L-Glutamate; GLUM; L-Arabinose; Pb; L-Methionine; CO2; L-Arginine; Gly-Tyr; Carnitine; Riboflavin; Galactose; ala-L-asp-L; Gly-Leu; ala-L-glu-L; Ferrichrome; gly-glu-L; met-L-ala-L; Xylose; L-Leucine; 4-Hydroxy-benzylalcohol; D-Ribose; gly-pro-L; Glycerol; Putrescine; TRHL; L-Proline; Glycine; Salicin; L-Isoleucine; Dulcose; D-Mannose; XAN; HYXN; D-Serine; Choline; Formate; ala-L-Thr-L; crotonobetaine; gly-asn-L; D-Fructose.
Boundary reactions, extracellular space, both ways: Fe2+; Ca2+; O2; H+; Sulfate; Mn2+; Cl-; fe3; K+; Co2+; Phosphate; Cu2+; Zn2+; Mg; D-Glucose; NH3; Na+; H2O.
Boundary reactions, cytosol, leaves the system: Biomass.